O-glycan degradation in Streptococcus mutans OMZ175
Subsystem of AGORA2 Streptococcus mutans OMZ175, a genome-scale metabolic model of Streptococcus mutans OMZ175, version 2.01. It holds 5 reactions and 2 genes.

reaction | equation | compartment | EC | gene rule | PMID
GD1BS: GD1b synthase | CMP-N-acetyl-beta-neuraminate(2-) + ganglioside GM1 ⇌ CMP + GD1b + H+ | cytosol | - | SMU109_RS00730 | -
GD2S: GD2 synthase | N-Acetyl-D-galactosaminyl-1,4-beta-N-acetylneuraminyl-2,3-alpha-D- galactosyl-1,4-beta-D-glucosylceramide + CMP-N-acetyl-beta-neuraminate(2-) ⇌ CMP + GD2 + H+ | cytosol | - | SMU109_RS00730 | -
GQ1S: GQ1 synthase | CMP-N-acetyl-beta-neuraminate(2-) + GT1a ⇌ CMP + GQ1 + H+ | cytosol | - | SMU109_RS00730 | -
GT1BS: GT1b synthase | CMP-N-acetyl-beta-neuraminate(2-) + N-acetylneuraminosyl-D-galactosyl-N-acetyl-D-galactosaminyl-(N-acetylneuraminosyl)-D-galactosyl-D-glucosylceramide dianion ⇌ CMP + GT1b + H+ | cytosol | - | SMU109_RS00730 | -
NEU23: Sialidase, Cytosol (Neu2) | GT1b + H2O → N-acetylneuraminate + GD1b | cytosol | - | SMU109_RS05135 | -